2702.468 (emmamglass/bacterialvaginosis_interactions): Cysteine and methionine metabolism
Organism: Gardnerella vaginalis
20 reactions and 20 genes.
The model file names no subsystems; reactions are grouped by the subsystem or pathway that their identifiers have in BiGG, VMH, KEGG or MetaCyc, so a group may be only a fragment of its pathway.
Identifiers like gva:HMPREF0424_0584 are KEGG genes, often of other species, which seem to stand in for this genome's matching genes.

reaction | equation | compartment | EC | gene rule | PMID
(R)-2-hydroxyacid:NAD+ oxidoreductase | (2R)-3-Sulfolactate + NAD <=> 3-Sulfopyruvate + NADH + H+ | cytosol | 1.1.1.272, 1.1.1.337 | gva:HMPREF0424_0584 | -
L-Cysteate:2-oxoglutarate aminotransferase | L-Cysteate + 2-Oxoglutarate <=> L-Glutamate + 3-Sulfopyruvate | cytosol | 2.6.1.1 | gva:HMPREF0424_1220 | -
3-Sulfino-L-Alanine:2-Oxoglutarate Aminotransferase | 3-Sulfinoalanine + 2-Oxoglutarate <=> 3-Sulfinopyruvate + L-Glutamate | cytosol | 2.6.1.1 | gva:HMPREF0424_1220 | -
CGT | Mercaptopyruvate + L-Glutamate <=> L-Cysteine + 2-Oxoglutarate | cytosol | 2.6.1.1, 2.6.1.3 | gva:HMPREF0424_1220 | -
L-Serine hydro-lyase (deaminating) | L-Serine <=> Dehydroalanine + H2O | cytosol | 4.3.1.17 | gva:HMPREF0424_0569 | -
Homoserine O-Succinyltransferase | Succinyl-CoA + L-Homoserine => O-Succinyl-L-homoserine + CoA | cytosol | 2.3.1.46 | gva:HMPREF0424_0141 | -
Acetyl-CoA:L-homoserine O-acetyltransferase | Acetyl-CoA + L-Homoserine => O-Acetyl-L-homoserine + CoA | cytosol | 2.3.1.31 | gva:HMPREF0424_0141 | -
O-Acetyl-L-Homoserine:Hydrogen Sulfide S-(3-Amino-3-Carboxypropyl)Transferase | H2S + O-Acetyl-L-homoserine => Acetate + Homocysteine | cytosol | 2.5.1.49, 4.2.99.10 | gva:HMPREF0424_0640 | -
5-Methyltetrahydrofolate:L-homocysteine S-methyltransferase | Homocysteine + 5-Methyltetrahydrofolate <=> L-Methionine + Tetrahydrofolate | cytosol | 2.1.1.13 | daa:AKL17_2636 | -
Methionine Adenosyltransferase | L-Methionine + H2O + ATP => Phosphate + PPi + S-Adenosyl-L-methionine + H+ | cytosol | 2.5.1.6 | gva:HMPREF0424_0913 | -
DNA (cytosine-5-)-methyltransferase | DNA cytosine + S-Adenosyl-L-methionine <=> DNA 5-methylcytosine + S-Adenosyl-homocysteine + H+ | cytosol | 2.1.1.37 | dsw:QR90_05065 or sgq:SGLAD_v1c04160 or mbh:MMB_0688 or lfi:LFML04_2182 | -
S-Adenosyl-L-homocysteine homocysteinylribohydrolase | H2O + S-Adenosyl-homocysteine <=> S-Ribosylhomocysteine + Adenine | cytosol | 3.2.2.9 | gva:HMPREF0424_0220 | -
5'-methylthioadenosine nucleosidase | H2O + 5-Methylthioadenosine <=> 5-Methylthio-D-ribose + Adenine | cytosol | 3.2.2.16, 3.2.2.9 | gva:HMPREF0424_0220 | -
S-(5-deoxy-D-ribos-5-yl)-L-homocysteine homocysteine-lyase[(4S)-4,5-dihydroxypentan-2,3-dione-forming] | S-Ribosylhomocysteine => N-(3-Oxododecanoyl)homoserine lactone + Homocysteine | cytosol | 4.4.1.21 | gva:HMPREF0424_1054 | -
5-Methyltetrahydropteroyltriglutamate---Homocysteine S-Methyltransferase | Homocysteine + 5-Methyltetrahydropteroyltri-L-glutamate => L-Methionine + Tetrahydropteroyltri-L-glutamate | cytosol | 2.1.1.14 | gva:HMPREF0424_0934 | -
Serine Acetyltransferase | Acetyl-CoA + L-Serine <=> CoA + O-Acetyl-L-serine | cytosol | 2.3.1.30 | gvh:HMPREF9231_0552 or mpl:Mpal_1220 | -
Cysteine Synthase | H2S + O-Acetyl-L-serine => Acetate + L-Cysteine | cytosol | 2.5.1.47, 2.5.1.65 | pfla:Pflav_073950 or gvg:HMPREF0421_21031 | -
3-Mercaptolactate:NAD+ oxidoreductase | 3-Mercaptolactate + NAD <=> NADH + H+ + Mercaptopyruvate | cytosol | 1.1.1.27 | gvh:HMPREF9231_0845 | -
Putrescine Aminopropyltransferase | Putrescine + S-Adenosylmethioninamine <=> 5-Methylthioadenosine + Spermidine + H+ | cytosol | 2.5.1.16 | dat:HRM2_06250 | -
S-Adenosylmethioninamine:Spermidine 3-Aminopropyltransferase | Spermine + H+ + 5-Methylthioadenosine <=> Spermidine + S-Adenosylmethioninamine | cytosol | 2.5.1.16, 2.5.1.22 | dat:HRM2_06250 | -

Genes: gva:HMPREF0424_0913, dsw:QR90_05065, sgq:SGLAD_v1c04160, mbh:MMB_0688, lfi:LFML04_2182, gva:HMPREF0424_0584, daa:AKL17_2636, gva:HMPREF0424_1054, dat:HRM2_06250, gva:HMPREF0424_0569, gva:HMPREF0424_1220, gva:HMPREF0424_0141, pfla:Pflav_073950, gvg:HMPREF0421_21031, gva:HMPREF0424_0220, gva:HMPREF0424_0934, gva:HMPREF0424_0640, gvh:HMPREF9231_0552, mpl:Mpal_1220, gvh:HMPREF9231_0845